One subsystem of modelKMX_Glucoseoxidase (edkerk/pcSecYeastSpecies), a genome-scale metabolic model of an organism or community that the file does not name: 21477 reactions and 269 genes (part 61 of 103).
The model file names no subsystems; reactions are grouped by the subsystem or pathway that their identifiers have in BiGG, VMH, KEGG or MetaCyc, so a group may be only a fragment of its pathway.

reaction | equation | compartment | EC | gene rule | PMID
Importing KLMA_50274 into m | KLMA 50274 peptide [cytoplasm] => KLMA 50274 peptide [mitochondrion] | several | - | - | -
export KLMA_50274 subunit from m | KLMA 50274 subunit [mitochondrion] => KLMA 50274 subunit [cytoplasm] | several | - | - | -
KLMA_50278_Post_translation_PSTA_sec_BIP_NEFS_complex | 15 ATP [cytoplasm] + 15 H2O [cytoplasm] + KLMA 50278 translocate 3 [cytoplasm] => 15 H+ [cytoplasm] + 15 ADP [cytoplasm] + 15 phosphate [cytoplasm] + KLMA_50278 [endoplasmic reticulum] | several | - | - | -
KLMA_50278_Survaliancecplx formation of misfoled protein_Yos9p_Hrd1p_Hrd3p | 8 Ubiquitin for Transfer [cytoplasm] + KLMA_50278_misf_G5 [endoplasmic reticulum] => 8 Ubiquitin [cytoplasm] + KLMA 50278 misf G6 [cytoplasm] | several | - | - | -
KLMA 50278 mature LDSV Arf1p Sec3p Sec5p Sec6p Sec8p Sec10p Sec15p Exo70p Exo84p Sec4p Chc1p Clc1p | H2O [cytoplasm] + GTP [cytoplasm] + KLMA 50278 mature[Golgi] [Golgi] => H+ [cytoplasm] + phosphate [cytoplasm] + GDP [cytoplasm] + KLMA_50278_folding [cell envelope] | several | - | - | -
r_1310_11_fwd_complex_formation | KLMA_50278_folding [cell envelope] => r 1310 11 fwd complex [cytoplasm] | several | - | - | -
r_1310_11_rvs_complex_formation | KLMA_50278_folding [cell envelope] => r 1310 11 rvs complex [cytoplasm] | several | - | - | -
r_1325_complex_formation | KLMA_50278_folding [cell envelope] => r 1325 complex [cytoplasm] | several | - | - | -
r_1360_11_fwd_complex_formation | KLMA_50278_folding [cell envelope] => r 1360 11 fwd complex [cytoplasm] | several | - | - | -
r_1360_11_rvs_complex_formation | KLMA_50278_folding [cell envelope] => r 1360 11 rvs complex [cytoplasm] | several | - | - | -
KLMA_50284 Signal peptidase | H2O [cytoplasm] + KLMA 50284 translocate 3 [cytoplasm] => KLMA_50284 [endoplasmic reticulum] + KLMA_50284_sp [endoplasmic reticulum] | several | - | - | -
KLMA_50284_ERNG_NG_OSTC_complex ER N-glycosylation | Glucose(3)Mannose(9)GlucoseNAc(2)-PP-dolichol [endoplasmic reticulum] + KLMA_50284 [endoplasmic reticulum] => dolichyl phosphate[endoplasmic reticulum] + KLMA_50284_G3M9 [endoplasmic reticulum] | several | - | - | -
KLMA_50284_export sp to cytosol | KLMA_50284_sp [endoplasmic reticulum] => KLMA 50284 sp [cytoplasm] | several | - | - | -
KLMA 50284 M9 ERADM sec Sbh1p Sss1p Ssh1p Cdc48p Ubx2p Ufd1p Npl4p complex | 8 Ubiquitin for Transfer [cytoplasm] + KLMA_50284_M9_misf_G5 [endoplasmic reticulum] => 8 Ubiquitin [cytoplasm] + KLMA 50284 M9 misf G6 [cytoplasm] | several | - | - | -
KLMA 50284 M9 ERAD sec Dsk2p Rad23p Png1p Uba1p complex | KLMA 50284 M9 misf G6 [cytoplasm] => 2 N-acetyl-alpha-D-glucosamine 1-phosphate [cytoplasm] + 7 D-mannose [endoplasmic reticulum] + KLMA 50284 misfolding [cytoplasm] | several | - | - | -
KLMA 50284 M8 GNG G4 mature GLER COPI formation Arf1p Gea1p Gea2p Rer1p Erd2p Cop1p Sec26p Sec27p Sec21p Ret2p Sec28p Ret3p | 2 H2O [cytoplasm] + 2 GTP [cytoplasm] + KLMA 50284 M8 GNG G4 mature[Golgi] [Golgi] => 2 H+ [cytoplasm] + 2 phosphate [cytoplasm] + 2 GDP [cytoplasm] + KLMA 50284 M8 GNG G4 mature COPI G1 [cytoplasm] | several | - | - | -
KLMA 50284 M8 GNG G4 mature GLER COPI uncoating and fission Rer1p Ret2p Cop1p Sec27p Sec21p Bet1p | KLMA 50284 M8 GNG G4 mature COPI G1 [cytoplasm] => KLMA_50284_mature [endoplasmic reticulum] | several | - | - | -
KLMA_50290 Signal peptidase | H2O [cytoplasm] + KLMA 50290 translocate 3 [cytoplasm] => KLMA_50290 [endoplasmic reticulum] + KLMA_50290_sp [endoplasmic reticulum] | several | - | - | -
KLMA_50290_ERNG_NG_OSTC_complex ER N-glycosylation | 8 Glucose(3)Mannose(9)GlucoseNAc(2)-PP-dolichol [endoplasmic reticulum] + KLMA_50290 [endoplasmic reticulum] => 8 dolichyl phosphate[endoplasmic reticulum] + KLMA_50290_G3M9 [endoplasmic reticulum] | several | - | - | -
KLMA_50290_export sp to cytosol | KLMA_50290_sp [endoplasmic reticulum] => KLMA 50290 sp [cytoplasm] | several | - | - | -
KLMA_50290_M9_Survaliancecplx formation of misfoled protein_Yos9p_Hrd1p_Hrd3p | 8 Ubiquitin for Transfer [cytoplasm] + KLMA_50290_M9_misf_G5 [endoplasmic reticulum] => 8 Ubiquitin [cytoplasm] + KLMA 50290 M9 misf G6 [cytoplasm] | several | - | - | -
KLMA 50290 M9 ERAD sec Dsk2p Rad23p Png1p Uba1p complex | KLMA 50290 M9 misf G6 [cytoplasm] => 16 N-acetyl-alpha-D-glucosamine 1-phosphate [cytoplasm] + 56 D-mannose [endoplasmic reticulum] + KLMA 50290 misfolding [cytoplasm] | several | - | - | -
KLMA 50290 M8 GNG G4 mature LDSV Arf1p Sec3p Sec5p Sec6p Sec8p Sec10p Sec15p Exo70p Exo84p Sec4p Chc1p Clc1p | H2O [cytoplasm] + GTP [cytoplasm] + KLMA 50290 M8 GNG G4 mature[Golgi] [Golgi] => H+ [cytoplasm] + phosphate [cytoplasm] + GDP [cytoplasm] + KLMA_50290_folding [cell envelope] | several | - | - | -
r_1222_5_complex_formation | KLMA_50290_folding [cell envelope] => r 1222 5 complex [cytoplasm] | several | - | - | -
r_1232_5_complex_formation | KLMA_50290_folding [cell envelope] => r 1232 5 complex [cytoplasm] | several | - | - | -
r_1234_5_complex_formation | KLMA_50290_folding [cell envelope] => r 1234 5 complex [cytoplasm] | several | - | - | -
r_1236_5_complex_formation | KLMA_50290_folding [cell envelope] => r 1236 5 complex [cytoplasm] | several | - | - | -
r_1240_5_complex_formation | KLMA_50290_folding [cell envelope] => r 1240 5 complex [cytoplasm] | several | - | - | -
r_1248_10_complex_formation | KLMA_50290_folding [cell envelope] => r 1248 10 complex [cytoplasm] | several | - | - | -
r_1260_10_complex_formation | KLMA_50290_folding [cell envelope] => r 1260 10 complex [cytoplasm] | several | - | - | -
r_1276_5_complex_formation | KLMA_50290_folding [cell envelope] => r 1276 5 complex [cytoplasm] | several | - | - | -
r_1277_5_complex_formation | KLMA_50290_folding [cell envelope] => r 1277 5 complex [cytoplasm] | several | - | - | -
r_1278_5_complex_formation | KLMA_50290_folding [cell envelope] => r 1278 5 complex [cytoplasm] | several | - | - | -
r_1288_5_complex_formation | KLMA_50290_folding [cell envelope] => r 1288 5 complex [cytoplasm] | several | - | - | -
r_1307_5_complex_formation | KLMA_50290_folding [cell envelope] => r 1307 5 complex [cytoplasm] | several | - | - | -
r_1308_5_complex_formation | KLMA_50290_folding [cell envelope] => r 1308 5 complex [cytoplasm] | several | - | - | -
Importing KLMA_50295 into n | KLMA 50295 peptide [cytoplasm] => KLMA 50295 peptide [nucleus] | several | - | - | -
export KLMA_50295 subunit from n | KLMA 50295 subunit [nucleus] => KLMA 50295 subunit [cytoplasm] | several | - | - | -
Importing KLMA_50297 into m | KLMA 50297 peptide [cytoplasm] => KLMA 50297 peptide [mitochondrion] | several | - | - | -
export KLMA_50297 subunit from m | KLMA 50297 subunit [mitochondrion] => KLMA 50297 subunit [cytoplasm] | several | - | - | -
Importing KLMA_50301 into m | KLMA 50301 peptide [cytoplasm] => KLMA 50301 peptide [mitochondrion] | several | - | - | -
export KLMA_50301 subunit from m | KLMA 50301 subunit [mitochondrion] => KLMA 50301 subunit [cytoplasm] | several | - | - | -
KLMA_50327 Signal peptidase | H2O [cytoplasm] + KLMA 50327 translocate 3 [cytoplasm] => KLMA_50327 [endoplasmic reticulum] + KLMA_50327_sp [endoplasmic reticulum] | several | - | - | -
KLMA_50327_OG_EROG_Pmt2p_Pmt5p_Pmt1p_Pmt6p_Pmt4p_Pmt3p_complex ER O-glycosylation | dolichyl D-mannosyl phosphate [endoplasmic reticulum] + KLMA_50327 [endoplasmic reticulum] => dolichyl phosphate[endoplasmic reticulum] + KLMA_50327_OG_M1 [endoplasmic reticulum] | several | - | - | -
KLMA_50327_OG_M1_ERNG_NG_OSTC_complex ER N-glycosylation | 5 Glucose(3)Mannose(9)GlucoseNAc(2)-PP-dolichol [endoplasmic reticulum] + KLMA_50327_OG_M1 [endoplasmic reticulum] => 5 dolichyl phosphate[endoplasmic reticulum] + KLMA_50327_OG_M1_G3M9 [endoplasmic reticulum] | several | - | - | -
KLMA_50327_export sp to cytosol | KLMA_50327_sp [endoplasmic reticulum] => KLMA 50327 sp [cytoplasm] | several | - | - | -
KLMA_50327_OG_M1_M9_Survaliancecplx formation of misfoled protein_Yos9p_Hrd1p_Hrd3p | 8 Ubiquitin for Transfer [cytoplasm] + KLMA_50327_OG_M1_M9_misf_G5 [endoplasmic reticulum] => 8 Ubiquitin [cytoplasm] + KLMA 50327 OG M1 M9 misf G6 [cytoplasm] | several | - | - | -
KLMA 50327 OG M1 M9 ERAD sec Dsk2p Rad23p Png1p Uba1p complex | KLMA 50327 OG M1 M9 misf G6 [cytoplasm] => 10 N-acetyl-alpha-D-glucosamine 1-phosphate [cytoplasm] + 36 D-mannose [endoplasmic reticulum] + KLMA 50327 misfolding [cytoplasm] | several | - | - | -
KLMA 50327 OG M1 M8 GNG G4 GOG G2 mature LDSV Arf1p Sec3p Sec5p Sec6p Sec8p Sec10p Sec15p Exo70p Exo84p Sec4p Chc1p Clc1p | H2O [cytoplasm] + GTP [cytoplasm] + KLMA 50327 OG M1 M8 GNG G4 GOG G2 mature[Golgi] [Golgi] => H+ [cytoplasm] + phosphate [cytoplasm] + GDP [cytoplasm] + KLMA_50327_folding [cell envelope] | several | - | - | -
r_1415_12_fwd_complex_formation | KLMA_50327_folding [cell envelope] => r 1415 12 fwd complex [cytoplasm] | several | - | - | -
r_1415_12_rvs_complex_formation | KLMA_50327_folding [cell envelope] => r 1415 12 rvs complex [cytoplasm] | several | - | - | -
r_1435_12_fwd_complex_formation | KLMA_50327_folding [cell envelope] => r 1435 12 fwd complex [cytoplasm] | several | - | - | -
r_1435_12_rvs_complex_formation | KLMA_50327_folding [cell envelope] => r 1435 12 rvs complex [cytoplasm] | several | - | - | -
r_1436_12_fwd_complex_formation | KLMA_50327_folding [cell envelope] => r 1436 12 fwd complex [cytoplasm] | several | - | - | -
r_1436_12_rvs_complex_formation | KLMA_50327_folding [cell envelope] => r 1436 12 rvs complex [cytoplasm] | several | - | - | -
r_1441_12_fwd_complex_formation | KLMA_50327_folding [cell envelope] => r 1441 12 fwd complex [cytoplasm] | several | - | - | -
r_1441_12_rvs_complex_formation | KLMA_50327_folding [cell envelope] => r 1441 12 rvs complex [cytoplasm] | several | - | - | -
r_1459_12_fwd_complex_formation | KLMA_50327_folding [cell envelope] => r 1459 12 fwd complex [cytoplasm] | several | - | - | -
r_1459_12_rvs_complex_formation | KLMA_50327_folding [cell envelope] => r 1459 12 rvs complex [cytoplasm] | several | - | - | -
r_1471_12_fwd_complex_formation | KLMA_50327_folding [cell envelope] => r 1471 12 fwd complex [cytoplasm] | several | - | - | -
r_1471_12_rvs_complex_formation | KLMA_50327_folding [cell envelope] => r 1471 12 rvs complex [cytoplasm] | several | - | - | -
r_1472_12_fwd_complex_formation | KLMA_50327_folding [cell envelope] => r 1472 12 fwd complex [cytoplasm] | several | - | - | -
r_1472_12_rvs_complex_formation | KLMA_50327_folding [cell envelope] => r 1472 12 rvs complex [cytoplasm] | several | - | - | -
r_1479_12_fwd_complex_formation | KLMA_50327_folding [cell envelope] => r 1479 12 fwd complex [cytoplasm] | several | - | - | -
r_1479_12_rvs_complex_formation | KLMA_50327_folding [cell envelope] => r 1479 12 rvs complex [cytoplasm] | several | - | - | -
r_1489_12_complex_formation | KLMA_50327_folding [cell envelope] => r 1489 12 complex [cytoplasm] | several | - | - | -
r_1490_14_fwd_complex_formation | KLMA_50327_folding [cell envelope] => r 1490 14 fwd complex [cytoplasm] | several | - | - | -
r_1490_14_rvs_complex_formation | KLMA_50327_folding [cell envelope] => r 1490 14 rvs complex [cytoplasm] | several | - | - | -
r_1492_7_fwd_complex_formation | KLMA_50327_folding [cell envelope] => r 1492 7 fwd complex [cytoplasm] | several | - | - | -
r_1492_7_rvs_complex_formation | KLMA_50327_folding [cell envelope] => r 1492 7 rvs complex [cytoplasm] | several | - | - | -
r_1493_12_fwd_complex_formation | KLMA_50327_folding [cell envelope] => r 1493 12 fwd complex [cytoplasm] | several | - | - | -
r_1493_12_rvs_complex_formation | KLMA_50327_folding [cell envelope] => r 1493 12 rvs complex [cytoplasm] | several | - | - | -
r_1494_12_fwd_complex_formation | KLMA_50327_folding [cell envelope] => r 1494 12 fwd complex [cytoplasm] | several | - | - | -
r_1494_12_rvs_complex_formation | KLMA_50327_folding [cell envelope] => r 1494 12 rvs complex [cytoplasm] | several | - | - | -
KLMA_50332_Post_translation_PSTA_sec_BIP_NEFS_complex | 15 ATP [cytoplasm] + 15 H2O [cytoplasm] + KLMA 50332 translocate 3 [cytoplasm] => 15 H+ [cytoplasm] + 15 ADP [cytoplasm] + 15 phosphate [cytoplasm] + KLMA_50332 [endoplasmic reticulum] | several | - | - | -
KLMA_50332_Survaliancecplx formation of misfoled protein_Yos9p_Hrd1p_Hrd3p | 8 Ubiquitin for Transfer [cytoplasm] + KLMA_50332_misf_G5 [endoplasmic reticulum] => 8 Ubiquitin [cytoplasm] + KLMA 50332 misf G6 [cytoplasm] | several | - | - | -
KLMA 50332 mature LDSV Arf1p Sec3p Sec5p Sec6p Sec8p Sec10p Sec15p Exo70p Exo84p Sec4p Chc1p Clc1p | H2O [cytoplasm] + GTP [cytoplasm] + KLMA 50332 mature[Golgi] [Golgi] => H+ [cytoplasm] + phosphate [cytoplasm] + GDP [cytoplasm] + KLMA_50332_folding [cell envelope] | several | - | - | -
r_1310_8_fwd_complex_formation | KLMA_50332_folding [cell envelope] => r 1310 8 fwd complex [cytoplasm] | several | - | - | -
r_1310_8_rvs_complex_formation | KLMA_50332_folding [cell envelope] => r 1310 8 rvs complex [cytoplasm] | several | - | - | -
r_1360_8_fwd_complex_formation | KLMA_50332_folding [cell envelope] => r 1360 8 fwd complex [cytoplasm] | several | - | - | -
r_1360_8_rvs_complex_formation | KLMA_50332_folding [cell envelope] => r 1360 8 rvs complex [cytoplasm] | several | - | - | -
r_1478_20_fwd_complex_formation | KLMA_50332_folding [cell envelope] => r 1478 20 fwd complex [cytoplasm] | several | - | - | -
r_1478_20_rvs_complex_formation | KLMA_50332_folding [cell envelope] => r 1478 20 rvs complex [cytoplasm] | several | - | - | -
Importing KLMA_50333 into m | KLMA 50333 peptide [cytoplasm] => KLMA 50333 peptide [mitochondrion] | several | - | - | -
export KLMA_50333 subunit from m | KLMA 50333 subunit [mitochondrion] => KLMA 50333 subunit [cytoplasm] | several | - | - | -
KLMA_50360_Post_translation_PSTA_sec_BIP_NEFS_complex | 14 ATP [cytoplasm] + 14 H2O [cytoplasm] + KLMA 50360 translocate 3 [cytoplasm] => 14 H+ [cytoplasm] + 14 ADP [cytoplasm] + 14 phosphate [cytoplasm] + KLMA_50360 [endoplasmic reticulum] | several | - | - | -
KLMA_50360_Survaliancecplx formation of misfoled protein_Yos9p_Hrd1p_Hrd3p | 8 Ubiquitin for Transfer [cytoplasm] + KLMA_50360_misf_G5 [endoplasmic reticulum] => 8 Ubiquitin [cytoplasm] + KLMA 50360 misf G6 [cytoplasm] | several | - | - | -
KLMA 50360 mature LDSV Arf1p Sec3p Sec5p Sec6p Sec8p Sec10p Sec15p Exo70p Exo84p Sec4p Chc1p Clc1p | H2O [cytoplasm] + GTP [cytoplasm] + KLMA 50360 mature[Golgi] [Golgi] => H+ [cytoplasm] + phosphate [cytoplasm] + GDP [cytoplasm] + KLMA_50360_folding [cell envelope] | several | - | - | -
r_1321_8_fwd_complex_formation | KLMA_50360_folding [cell envelope] => r 1321 8 fwd complex [cytoplasm] | several | - | - | -
r_1321_8_rvs_complex_formation | KLMA_50360_folding [cell envelope] => r 1321 8 rvs complex [cytoplasm] | several | - | - | -
r_1323_8_fwd_complex_formation | KLMA_50360_folding [cell envelope] => r 1323 8 fwd complex [cytoplasm] | several | - | - | -
r_1323_8_rvs_complex_formation | KLMA_50360_folding [cell envelope] => r 1323 8 rvs complex [cytoplasm] | several | - | - | -
r_1324_8_fwd_complex_formation | KLMA_50360_folding [cell envelope] => r 1324 8 fwd complex [cytoplasm] | several | - | - | -
r_1324_8_rvs_complex_formation | KLMA_50360_folding [cell envelope] => r 1324 8 rvs complex [cytoplasm] | several | - | - | -
r_1326_7_fwd_complex_formation | KLMA_50360_folding [cell envelope] => r 1326 7 fwd complex [cytoplasm] | several | - | - | -
r_1326_7_rvs_complex_formation | KLMA_50360_folding [cell envelope] => r 1326 7 rvs complex [cytoplasm] | several | - | - | -
r_1331_8_fwd_complex_formation | KLMA_50360_folding [cell envelope] => r 1331 8 fwd complex [cytoplasm] | several | - | - | -
r_1331_8_rvs_complex_formation | KLMA_50360_folding [cell envelope] => r 1331 8 rvs complex [cytoplasm] | several | - | - | -
r_1334_8_fwd_complex_formation | KLMA_50360_folding [cell envelope] => r 1334 8 fwd complex [cytoplasm] | several | - | - | -
r_1334_8_rvs_complex_formation | KLMA_50360_folding [cell envelope] => r 1334 8 rvs complex [cytoplasm] | several | - | - | -
r_1335_8_fwd_complex_formation | KLMA_50360_folding [cell envelope] => r 1335 8 fwd complex [cytoplasm] | several | - | - | -
r_1335_8_rvs_complex_formation | KLMA_50360_folding [cell envelope] => r 1335 8 rvs complex [cytoplasm] | several | - | - | -
r_1336_8_fwd_complex_formation | KLMA_50360_folding [cell envelope] => r 1336 8 fwd complex [cytoplasm] | several | - | - | -
r_1336_8_rvs_complex_formation | KLMA_50360_folding [cell envelope] => r 1336 8 rvs complex [cytoplasm] | several | - | - | -
r_1337_8_fwd_complex_formation | KLMA_50360_folding [cell envelope] => r 1337 8 fwd complex [cytoplasm] | several | - | - | -
r_1337_8_rvs_complex_formation | KLMA_50360_folding [cell envelope] => r 1337 8 rvs complex [cytoplasm] | several | - | - | -
r_1338_8_fwd_complex_formation | KLMA_50360_folding [cell envelope] => r 1338 8 fwd complex [cytoplasm] | several | - | - | -
r_1338_8_rvs_complex_formation | KLMA_50360_folding [cell envelope] => r 1338 8 rvs complex [cytoplasm] | several | - | - | -
r_1339_8_fwd_complex_formation | KLMA_50360_folding [cell envelope] => r 1339 8 fwd complex [cytoplasm] | several | - | - | -
r_1339_8_rvs_complex_formation | KLMA_50360_folding [cell envelope] => r 1339 8 rvs complex [cytoplasm] | several | - | - | -
r_1343_8_fwd_complex_formation | KLMA_50360_folding [cell envelope] => r 1343 8 fwd complex [cytoplasm] | several | - | - | -
r_1343_8_rvs_complex_formation | KLMA_50360_folding [cell envelope] => r 1343 8 rvs complex [cytoplasm] | several | - | - | -
r_1344_8_fwd_complex_formation | KLMA_50360_folding [cell envelope] => r 1344 8 fwd complex [cytoplasm] | several | - | - | -
r_1344_8_rvs_complex_formation | KLMA_50360_folding [cell envelope] => r 1344 8 rvs complex [cytoplasm] | several | - | - | -
r_1350_8_fwd_complex_formation | KLMA_50360_folding [cell envelope] => r 1350 8 fwd complex [cytoplasm] | several | - | - | -
r_1350_8_rvs_complex_formation | KLMA_50360_folding [cell envelope] => r 1350 8 rvs complex [cytoplasm] | several | - | - | -
r_1355_8_fwd_complex_formation | KLMA_50360_folding [cell envelope] => r 1355 8 fwd complex [cytoplasm] | several | - | - | -
r_1355_8_rvs_complex_formation | KLMA_50360_folding [cell envelope] => r 1355 8 rvs complex [cytoplasm] | several | - | - | -
r_1380_8_fwd_complex_formation | KLMA_50360_folding [cell envelope] => r 1380 8 fwd complex [cytoplasm] | several | - | - | -
r_1380_8_rvs_complex_formation | KLMA_50360_folding [cell envelope] => r 1380 8 rvs complex [cytoplasm] | several | - | - | -
r_1381_8_fwd_complex_formation | KLMA_50360_folding [cell envelope] => r 1381 8 fwd complex [cytoplasm] | several | - | - | -
r_1381_8_rvs_complex_formation | KLMA_50360_folding [cell envelope] => r 1381 8 rvs complex [cytoplasm] | several | - | - | -
r_1382_9_fwd_complex_formation | KLMA_50360_folding [cell envelope] => r 1382 9 fwd complex [cytoplasm] | several | - | - | -
r_1382_9_rvs_complex_formation | KLMA_50360_folding [cell envelope] => r 1382 9 rvs complex [cytoplasm] | several | - | - | -
r_1383_3_fwd_complex_formation | KLMA_50360_folding [cell envelope] => r 1383 3 fwd complex [cytoplasm] | several | - | - | -
r_1383_3_rvs_complex_formation | KLMA_50360_folding [cell envelope] => r 1383 3 rvs complex [cytoplasm] | several | - | - | -
r_1390_8_fwd_complex_formation | KLMA_50360_folding [cell envelope] => r 1390 8 fwd complex [cytoplasm] | several | - | - | -
r_1390_8_rvs_complex_formation | KLMA_50360_folding [cell envelope] => r 1390 8 rvs complex [cytoplasm] | several | - | - | -
r_1392_8_fwd_complex_formation | KLMA_50360_folding [cell envelope] => r 1392 8 fwd complex [cytoplasm] | several | - | - | -
r_1392_8_rvs_complex_formation | KLMA_50360_folding [cell envelope] => r 1392 8 rvs complex [cytoplasm] | several | - | - | -
r_1395_7_fwd_complex_formation | KLMA_50360_folding [cell envelope] => r 1395 7 fwd complex [cytoplasm] | several | - | - | -
r_1395_7_rvs_complex_formation | KLMA_50360_folding [cell envelope] => r 1395 7 rvs complex [cytoplasm] | several | - | - | -
r_1398_8_fwd_complex_formation | KLMA_50360_folding [cell envelope] => r 1398 8 fwd complex [cytoplasm] | several | - | - | -
r_1398_8_rvs_complex_formation | KLMA_50360_folding [cell envelope] => r 1398 8 rvs complex [cytoplasm] | several | - | - | -
r_1426_7_fwd_complex_formation | KLMA_50360_folding [cell envelope] => r 1426 7 fwd complex [cytoplasm] | several | - | - | -
r_1426_7_rvs_complex_formation | KLMA_50360_folding [cell envelope] => r 1426 7 rvs complex [cytoplasm] | several | - | - | -
r_1434_7_fwd_complex_formation | KLMA_50360_folding [cell envelope] => r 1434 7 fwd complex [cytoplasm] | several | - | - | -
r_1434_7_rvs_complex_formation | KLMA_50360_folding [cell envelope] => r 1434 7 rvs complex [cytoplasm] | several | - | - | -
KLMA_50361_Post_translation_PSTA_sec_BIP_NEFS_complex | 14 ATP [cytoplasm] + 14 H2O [cytoplasm] + KLMA 50361 translocate 3 [cytoplasm] => 14 H+ [cytoplasm] + 14 ADP [cytoplasm] + 14 phosphate [cytoplasm] + KLMA_50361 [endoplasmic reticulum] | several | - | - | -
KLMA_50361_Survaliancecplx formation of misfoled protein_Yos9p_Hrd1p_Hrd3p | 8 Ubiquitin for Transfer [cytoplasm] + KLMA_50361_misf_G5 [endoplasmic reticulum] => 8 Ubiquitin [cytoplasm] + KLMA 50361 misf G6 [cytoplasm] | several | - | - | -
KLMA 50361 mature LDSV Arf1p Sec3p Sec5p Sec6p Sec8p Sec10p Sec15p Exo70p Exo84p Sec4p Chc1p Clc1p | H2O [cytoplasm] + GTP [cytoplasm] + KLMA 50361 mature[Golgi] [Golgi] => H+ [cytoplasm] + phosphate [cytoplasm] + GDP [cytoplasm] + KLMA_50361_folding [cell envelope] | several | - | - | -
r_1321_9_fwd_complex_formation | KLMA_50361_folding [cell envelope] => r 1321 9 fwd complex [cytoplasm] | several | - | - | -
r_1321_9_rvs_complex_formation | KLMA_50361_folding [cell envelope] => r 1321 9 rvs complex [cytoplasm] | several | - | - | -
r_1323_9_fwd_complex_formation | KLMA_50361_folding [cell envelope] => r 1323 9 fwd complex [cytoplasm] | several | - | - | -
r_1323_9_rvs_complex_formation | KLMA_50361_folding [cell envelope] => r 1323 9 rvs complex [cytoplasm] | several | - | - | -
r_1324_9_fwd_complex_formation | KLMA_50361_folding [cell envelope] => r 1324 9 fwd complex [cytoplasm] | several | - | - | -
r_1324_9_rvs_complex_formation | KLMA_50361_folding [cell envelope] => r 1324 9 rvs complex [cytoplasm] | several | - | - | -
r_1326_8_fwd_complex_formation | KLMA_50361_folding [cell envelope] => r 1326 8 fwd complex [cytoplasm] | several | - | - | -
r_1326_8_rvs_complex_formation | KLMA_50361_folding [cell envelope] => r 1326 8 rvs complex [cytoplasm] | several | - | - | -
r_1331_9_fwd_complex_formation | KLMA_50361_folding [cell envelope] => r 1331 9 fwd complex [cytoplasm] | several | - | - | -
r_1331_9_rvs_complex_formation | KLMA_50361_folding [cell envelope] => r 1331 9 rvs complex [cytoplasm] | several | - | - | -
r_1334_9_fwd_complex_formation | KLMA_50361_folding [cell envelope] => r 1334 9 fwd complex [cytoplasm] | several | - | - | -
r_1334_9_rvs_complex_formation | KLMA_50361_folding [cell envelope] => r 1334 9 rvs complex [cytoplasm] | several | - | - | -
r_1335_9_fwd_complex_formation | KLMA_50361_folding [cell envelope] => r 1335 9 fwd complex [cytoplasm] | several | - | - | -
r_1335_9_rvs_complex_formation | KLMA_50361_folding [cell envelope] => r 1335 9 rvs complex [cytoplasm] | several | - | - | -
r_1336_9_fwd_complex_formation | KLMA_50361_folding [cell envelope] => r 1336 9 fwd complex [cytoplasm] | several | - | - | -
r_1336_9_rvs_complex_formation | KLMA_50361_folding [cell envelope] => r 1336 9 rvs complex [cytoplasm] | several | - | - | -
r_1337_9_fwd_complex_formation | KLMA_50361_folding [cell envelope] => r 1337 9 fwd complex [cytoplasm] | several | - | - | -
r_1337_9_rvs_complex_formation | KLMA_50361_folding [cell envelope] => r 1337 9 rvs complex [cytoplasm] | several | - | - | -
r_1338_9_fwd_complex_formation | KLMA_50361_folding [cell envelope] => r 1338 9 fwd complex [cytoplasm] | several | - | - | -
r_1338_9_rvs_complex_formation | KLMA_50361_folding [cell envelope] => r 1338 9 rvs complex [cytoplasm] | several | - | - | -
r_1339_9_fwd_complex_formation | KLMA_50361_folding [cell envelope] => r 1339 9 fwd complex [cytoplasm] | several | - | - | -
r_1339_9_rvs_complex_formation | KLMA_50361_folding [cell envelope] => r 1339 9 rvs complex [cytoplasm] | several | - | - | -
r_1343_9_fwd_complex_formation | KLMA_50361_folding [cell envelope] => r 1343 9 fwd complex [cytoplasm] | several | - | - | -
r_1343_9_rvs_complex_formation | KLMA_50361_folding [cell envelope] => r 1343 9 rvs complex [cytoplasm] | several | - | - | -
r_1344_9_fwd_complex_formation | KLMA_50361_folding [cell envelope] => r 1344 9 fwd complex [cytoplasm] | several | - | - | -
r_1344_9_rvs_complex_formation | KLMA_50361_folding [cell envelope] => r 1344 9 rvs complex [cytoplasm] | several | - | - | -
r_1350_9_fwd_complex_formation | KLMA_50361_folding [cell envelope] => r 1350 9 fwd complex [cytoplasm] | several | - | - | -
r_1350_9_rvs_complex_formation | KLMA_50361_folding [cell envelope] => r 1350 9 rvs complex [cytoplasm] | several | - | - | -
r_1355_9_fwd_complex_formation | KLMA_50361_folding [cell envelope] => r 1355 9 fwd complex [cytoplasm] | several | - | - | -
r_1355_9_rvs_complex_formation | KLMA_50361_folding [cell envelope] => r 1355 9 rvs complex [cytoplasm] | several | - | - | -
r_1380_9_fwd_complex_formation | KLMA_50361_folding [cell envelope] => r 1380 9 fwd complex [cytoplasm] | several | - | - | -
r_1380_9_rvs_complex_formation | KLMA_50361_folding [cell envelope] => r 1380 9 rvs complex [cytoplasm] | several | - | - | -
r_1381_9_fwd_complex_formation | KLMA_50361_folding [cell envelope] => r 1381 9 fwd complex [cytoplasm] | several | - | - | -
r_1381_9_rvs_complex_formation | KLMA_50361_folding [cell envelope] => r 1381 9 rvs complex [cytoplasm] | several | - | - | -
r_1382_10_fwd_complex_formation | KLMA_50361_folding [cell envelope] => r 1382 10 fwd complex [cytoplasm] | several | - | - | -
r_1382_10_rvs_complex_formation | KLMA_50361_folding [cell envelope] => r 1382 10 rvs complex [cytoplasm] | several | - | - | -
r_1383_4_fwd_complex_formation | KLMA_50361_folding [cell envelope] => r 1383 4 fwd complex [cytoplasm] | several | - | - | -
r_1383_4_rvs_complex_formation | KLMA_50361_folding [cell envelope] => r 1383 4 rvs complex [cytoplasm] | several | - | - | -
r_1390_9_fwd_complex_formation | KLMA_50361_folding [cell envelope] => r 1390 9 fwd complex [cytoplasm] | several | - | - | -
r_1390_9_rvs_complex_formation | KLMA_50361_folding [cell envelope] => r 1390 9 rvs complex [cytoplasm] | several | - | - | -
r_1392_9_fwd_complex_formation | KLMA_50361_folding [cell envelope] => r 1392 9 fwd complex [cytoplasm] | several | - | - | -
r_1392_9_rvs_complex_formation | KLMA_50361_folding [cell envelope] => r 1392 9 rvs complex [cytoplasm] | several | - | - | -
r_1395_8_fwd_complex_formation | KLMA_50361_folding [cell envelope] => r 1395 8 fwd complex [cytoplasm] | several | - | - | -
r_1395_8_rvs_complex_formation | KLMA_50361_folding [cell envelope] => r 1395 8 rvs complex [cytoplasm] | several | - | - | -
r_1398_9_fwd_complex_formation | KLMA_50361_folding [cell envelope] => r 1398 9 fwd complex [cytoplasm] | several | - | - | -
r_1398_9_rvs_complex_formation | KLMA_50361_folding [cell envelope] => r 1398 9 rvs complex [cytoplasm] | several | - | - | -
r_1426_8_fwd_complex_formation | KLMA_50361_folding [cell envelope] => r 1426 8 fwd complex [cytoplasm] | several | - | - | -
r_1426_8_rvs_complex_formation | KLMA_50361_folding [cell envelope] => r 1426 8 rvs complex [cytoplasm] | several | - | - | -
r_1434_8_fwd_complex_formation | KLMA_50361_folding [cell envelope] => r 1434 8 fwd complex [cytoplasm] | several | - | - | -
r_1434_8_rvs_complex_formation | KLMA_50361_folding [cell envelope] => r 1434 8 rvs complex [cytoplasm] | several | - | - | -
KLMA_50362 Signal peptidase | H2O [cytoplasm] + KLMA 50362 translocate 3 [cytoplasm] => KLMA_50362 [endoplasmic reticulum] + KLMA_50362_sp [endoplasmic reticulum] | several | - | - | -
KLMA_50362_export sp to cytosol | KLMA_50362_sp [endoplasmic reticulum] => KLMA 50362 sp [cytoplasm] | several | - | - | -
KLMA_50362_Survaliancecplx formation of misfoled protein_Yos9p_Hrd1p_Hrd3p | 8 Ubiquitin for Transfer [cytoplasm] + KLMA_50362_misf_G5 [endoplasmic reticulum] => 8 Ubiquitin [cytoplasm] + KLMA 50362 misf G6 [cytoplasm] | several | - | - | -
KLMA 50362 mature LDSV Arf1p Sec3p Sec5p Sec6p Sec8p Sec10p Sec15p Exo70p Exo84p Sec4p Chc1p Clc1p | H2O [cytoplasm] + GTP [cytoplasm] + KLMA 50362 mature[Golgi] [Golgi] => H+ [cytoplasm] + phosphate [cytoplasm] + GDP [cytoplasm] + KLMA_50362_folding [cell envelope] | several | - | - | -
r_1321_10_fwd_complex_formation | KLMA_50362_folding [cell envelope] => r 1321 10 fwd complex [cytoplasm] | several | - | - | -
r_1321_10_rvs_complex_formation | KLMA_50362_folding [cell envelope] => r 1321 10 rvs complex [cytoplasm] | several | - | - | -
r_1323_10_fwd_complex_formation | KLMA_50362_folding [cell envelope] => r 1323 10 fwd complex [cytoplasm] | several | - | - | -
r_1323_10_rvs_complex_formation | KLMA_50362_folding [cell envelope] => r 1323 10 rvs complex [cytoplasm] | several | - | - | -
r_1324_10_fwd_complex_formation | KLMA_50362_folding [cell envelope] => r 1324 10 fwd complex [cytoplasm] | several | - | - | -
r_1324_10_rvs_complex_formation | KLMA_50362_folding [cell envelope] => r 1324 10 rvs complex [cytoplasm] | several | - | - | -
r_1326_9_fwd_complex_formation | KLMA_50362_folding [cell envelope] => r 1326 9 fwd complex [cytoplasm] | several | - | - | -
r_1326_9_rvs_complex_formation | KLMA_50362_folding [cell envelope] => r 1326 9 rvs complex [cytoplasm] | several | - | - | -
r_1331_10_fwd_complex_formation | KLMA_50362_folding [cell envelope] => r 1331 10 fwd complex [cytoplasm] | several | - | - | -
r_1331_10_rvs_complex_formation | KLMA_50362_folding [cell envelope] => r 1331 10 rvs complex [cytoplasm] | several | - | - | -
r_1334_10_fwd_complex_formation | KLMA_50362_folding [cell envelope] => r 1334 10 fwd complex [cytoplasm] | several | - | - | -
r_1334_10_rvs_complex_formation | KLMA_50362_folding [cell envelope] => r 1334 10 rvs complex [cytoplasm] | several | - | - | -
r_1335_10_fwd_complex_formation | KLMA_50362_folding [cell envelope] => r 1335 10 fwd complex [cytoplasm] | several | - | - | -
r_1335_10_rvs_complex_formation | KLMA_50362_folding [cell envelope] => r 1335 10 rvs complex [cytoplasm] | several | - | - | -
r_1336_10_fwd_complex_formation | KLMA_50362_folding [cell envelope] => r 1336 10 fwd complex [cytoplasm] | several | - | - | -
r_1336_10_rvs_complex_formation | KLMA_50362_folding [cell envelope] => r 1336 10 rvs complex [cytoplasm] | several | - | - | -
r_1337_10_fwd_complex_formation | KLMA_50362_folding [cell envelope] => r 1337 10 fwd complex [cytoplasm] | several | - | - | -
r_1337_10_rvs_complex_formation | KLMA_50362_folding [cell envelope] => r 1337 10 rvs complex [cytoplasm] | several | - | - | -
r_1338_10_fwd_complex_formation | KLMA_50362_folding [cell envelope] => r 1338 10 fwd complex [cytoplasm] | several | - | - | -
r_1338_10_rvs_complex_formation | KLMA_50362_folding [cell envelope] => r 1338 10 rvs complex [cytoplasm] | several | - | - | -
r_1339_10_fwd_complex_formation | KLMA_50362_folding [cell envelope] => r 1339 10 fwd complex [cytoplasm] | several | - | - | -
r_1339_10_rvs_complex_formation | KLMA_50362_folding [cell envelope] => r 1339 10 rvs complex [cytoplasm] | several | - | - | -
r_1343_10_fwd_complex_formation | KLMA_50362_folding [cell envelope] => r 1343 10 fwd complex [cytoplasm] | several | - | - | -
r_1343_10_rvs_complex_formation | KLMA_50362_folding [cell envelope] => r 1343 10 rvs complex [cytoplasm] | several | - | - | -
r_1344_10_fwd_complex_formation | KLMA_50362_folding [cell envelope] => r 1344 10 fwd complex [cytoplasm] | several | - | - | -
r_1344_10_rvs_complex_formation | KLMA_50362_folding [cell envelope] => r 1344 10 rvs complex [cytoplasm] | several | - | - | -
r_1350_10_fwd_complex_formation | KLMA_50362_folding [cell envelope] => r 1350 10 fwd complex [cytoplasm] | several | - | - | -
r_1350_10_rvs_complex_formation | KLMA_50362_folding [cell envelope] => r 1350 10 rvs complex [cytoplasm] | several | - | - | -
r_1355_10_fwd_complex_formation | KLMA_50362_folding [cell envelope] => r 1355 10 fwd complex [cytoplasm] | several | - | - | -
r_1355_10_rvs_complex_formation | KLMA_50362_folding [cell envelope] => r 1355 10 rvs complex [cytoplasm] | several | - | - | -
r_1380_10_fwd_complex_formation | KLMA_50362_folding [cell envelope] => r 1380 10 fwd complex [cytoplasm] | several | - | - | -
r_1380_10_rvs_complex_formation | KLMA_50362_folding [cell envelope] => r 1380 10 rvs complex [cytoplasm] | several | - | - | -
r_1381_10_fwd_complex_formation | KLMA_50362_folding [cell envelope] => r 1381 10 fwd complex [cytoplasm] | several | - | - | -
r_1381_10_rvs_complex_formation | KLMA_50362_folding [cell envelope] => r 1381 10 rvs complex [cytoplasm] | several | - | - | -
r_1382_11_fwd_complex_formation | KLMA_50362_folding [cell envelope] => r 1382 11 fwd complex [cytoplasm] | several | - | - | -
r_1382_11_rvs_complex_formation | KLMA_50362_folding [cell envelope] => r 1382 11 rvs complex [cytoplasm] | several | - | - | -
r_1383_5_fwd_complex_formation | KLMA_50362_folding [cell envelope] => r 1383 5 fwd complex [cytoplasm] | several | - | - | -
r_1383_5_rvs_complex_formation | KLMA_50362_folding [cell envelope] => r 1383 5 rvs complex [cytoplasm] | several | - | - | -
r_1390_10_fwd_complex_formation | KLMA_50362_folding [cell envelope] => r 1390 10 fwd complex [cytoplasm] | several | - | - | -
r_1390_10_rvs_complex_formation | KLMA_50362_folding [cell envelope] => r 1390 10 rvs complex [cytoplasm] | several | - | - | -
r_1392_10_fwd_complex_formation | KLMA_50362_folding [cell envelope] => r 1392 10 fwd complex [cytoplasm] | several | - | - | -
r_1392_10_rvs_complex_formation | KLMA_50362_folding [cell envelope] => r 1392 10 rvs complex [cytoplasm] | several | - | - | -
r_1395_9_fwd_complex_formation | KLMA_50362_folding [cell envelope] => r 1395 9 fwd complex [cytoplasm] | several | - | - | -
r_1395_9_rvs_complex_formation | KLMA_50362_folding [cell envelope] => r 1395 9 rvs complex [cytoplasm] | several | - | - | -
r_1398_10_fwd_complex_formation | KLMA_50362_folding [cell envelope] => r 1398 10 fwd complex [cytoplasm] | several | - | - | -
r_1398_10_rvs_complex_formation | KLMA_50362_folding [cell envelope] => r 1398 10 rvs complex [cytoplasm] | several | - | - | -
r_1426_9_fwd_complex_formation | KLMA_50362_folding [cell envelope] => r 1426 9 fwd complex [cytoplasm] | several | - | - | -
r_1426_9_rvs_complex_formation | KLMA_50362_folding [cell envelope] => r 1426 9 rvs complex [cytoplasm] | several | - | - | -
r_1434_9_fwd_complex_formation | KLMA_50362_folding [cell envelope] => r 1434 9 fwd complex [cytoplasm] | several | - | - | -
r_1434_9_rvs_complex_formation | KLMA_50362_folding [cell envelope] => r 1434 9 rvs complex [cytoplasm] | several | - | - | -
KLMA_50363_Post_translation_PSTA_sec_BIP_NEFS_complex | 14 ATP [cytoplasm] + 14 H2O [cytoplasm] + KLMA 50363 translocate 3 [cytoplasm] => 14 H+ [cytoplasm] + 14 ADP [cytoplasm] + 14 phosphate [cytoplasm] + KLMA_50363 [endoplasmic reticulum] | several | - | - | -
KLMA_50363_Survaliancecplx formation of misfoled protein_Yos9p_Hrd1p_Hrd3p | 8 Ubiquitin for Transfer [cytoplasm] + KLMA_50363_misf_G5 [endoplasmic reticulum] => 8 Ubiquitin [cytoplasm] + KLMA 50363 misf G6 [cytoplasm] | several | - | - | -
KLMA 50363 mature LDSV Arf1p Sec3p Sec5p Sec6p Sec8p Sec10p Sec15p Exo70p Exo84p Sec4p Chc1p Clc1p | H2O [cytoplasm] + GTP [cytoplasm] + KLMA 50363 mature[Golgi] [Golgi] => H+ [cytoplasm] + phosphate [cytoplasm] + GDP [cytoplasm] + KLMA_50363_folding [cell envelope] | several | - | - | -
r_1321_19_fwd_complex_formation | KLMA_50363_folding [cell envelope] => r 1321 19 fwd complex [cytoplasm] | several | - | - | -
r_1321_19_rvs_complex_formation | KLMA_50363_folding [cell envelope] => r 1321 19 rvs complex [cytoplasm] | several | - | - | -
r_1323_19_fwd_complex_formation | KLMA_50363_folding [cell envelope] => r 1323 19 fwd complex [cytoplasm] | several | - | - | -
r_1323_19_rvs_complex_formation | KLMA_50363_folding [cell envelope] => r 1323 19 rvs complex [cytoplasm] | several | - | - | -
r_1324_19_fwd_complex_formation | KLMA_50363_folding [cell envelope] => r 1324 19 fwd complex [cytoplasm] | several | - | - | -
r_1324_19_rvs_complex_formation | KLMA_50363_folding [cell envelope] => r 1324 19 rvs complex [cytoplasm] | several | - | - | -
r_1326_12_fwd_complex_formation | KLMA_50363_folding [cell envelope] => r 1326 12 fwd complex [cytoplasm] | several | - | - | -
r_1326_12_rvs_complex_formation | KLMA_50363_folding [cell envelope] => r 1326 12 rvs complex [cytoplasm] | several | - | - | -
r_1331_19_fwd_complex_formation | KLMA_50363_folding [cell envelope] => r 1331 19 fwd complex [cytoplasm] | several | - | - | -
r_1331_19_rvs_complex_formation | KLMA_50363_folding [cell envelope] => r 1331 19 rvs complex [cytoplasm] | several | - | - | -
r_1334_19_fwd_complex_formation | KLMA_50363_folding [cell envelope] => r 1334 19 fwd complex [cytoplasm] | several | - | - | -
r_1334_19_rvs_complex_formation | KLMA_50363_folding [cell envelope] => r 1334 19 rvs complex [cytoplasm] | several | - | - | -
r_1335_19_fwd_complex_formation | KLMA_50363_folding [cell envelope] => r 1335 19 fwd complex [cytoplasm] | several | - | - | -
r_1335_19_rvs_complex_formation | KLMA_50363_folding [cell envelope] => r 1335 19 rvs complex [cytoplasm] | several | - | - | -
r_1336_19_fwd_complex_formation | KLMA_50363_folding [cell envelope] => r 1336 19 fwd complex [cytoplasm] | several | - | - | -
r_1336_19_rvs_complex_formation | KLMA_50363_folding [cell envelope] => r 1336 19 rvs complex [cytoplasm] | several | - | - | -

Subsystem: Transport